RNA degradation - Sphingopyxis sp. YF1
KEGG pathway spyf03018
Organism: Sphingopyxis sp. YF1 (Prokaryotes > Bacteria > Alphaproteobacteria > Sphingopyxis)
Projected from a reference pathway through KEGG orthologs, so not all of it need apply to this organism.
Class: Genetic Information Processing > Folding, sorting and degradation

## Genes
  EAO27_07040: RNA pyrophosphohydrolase [K08311; EC 3.6.1.-]
  EAO27_20505: ribonuclease E/G [K08300; EC 3.1.26.12]
  EAO27_06450: phosphopyruvate hydratase [K01689; EC 4.2.1.11]
  EAO27_09135: phosphopyruvate hydratase [K01689; EC 4.2.1.11]
  EAO27_10010: phosphopyruvate hydratase [K01689; EC 4.2.1.11]
  pnp (EAO27_15185): (GenBank) polyribonucleotide nucleotidyltransferase [K00962; EC 2.7.7.8]
  EAO27_03540: DEAD/DEAH box helicase [K11927; EC 5.6.2.7]
  EAO27_09675: VacB/RNase II family 3'-5' exoribonuclease [K12573; EC 3.1.13.1]
  EAO27_13255: DEAD/DEAH box helicase [K05592; EC 5.6.2.7]
  recQ (EAO27_16280): (GenBank) DNA helicase RecQ [K03654; EC 5.6.2.4]
  rho (EAO27_17945): (GenBank) transcription termination factor Rho [K03628]
  EAO27_07875: ribonuclease J [K12574; EC 3.1.-.-]
  dnaK (EAO27_15720): (GenBank) molecular chaperone DnaK [K04043]
  groL (EAO27_04830): (GenBank) chaperonin GroEL [K04077; EC 5.6.1.7]
  groL (EAO27_14410): (GenBank) chaperonin GroEL [K04077; EC 5.6.1.7]
  EAO27_08330: RNA chaperone Hfq [K03666]
  EAO27_04260: RNA degradosome polyphosphate kinase [K00937; EC 2.7.4.1]
  EAO27_01965: CCA tRNA nucleotidyltransferase [K00970; EC 2.7.7.19]
